One subsystem of SRR22360830_bin.16 (ParkinsonLab/Chicken_microbiome), a genome-scale metabolic model of an organism or community that the file does not name: 5 reactions and 3 genes.

1. N-Acetyl-D-glucosamine-6-phosphate amidohydrolase, EC 3.5.1.25, 3.5.1.80
   H2O + N-Acetyl-D-glucosamine 6-phosphate => D-Glucosamine phosphate + Acetate  (cytosol)
   Genes: k141_105727_4542_5669

2. N-Acetyl-D-galactosamine 6-phosphate amidohydrolase, EC 3.5.1.25, 3.5.1.80
   H2O + N-Acetyl-D-galactosamine 6-phosphate <=> Acetate + D-Galactosamine 6-phosphate  (cytosol)
   Genes: k141_105727_4542_5669

3. D-glucosamine-6-phosphate aminohydrolase (ketol isomerizing), EC 3.5.99.6, 5.3.1.10
   H2O + D-Glucosamine phosphate => NH3 + D-fructose-6-phosphate  (cytosol)
   Genes: k141_2964_1417_707

4. D-glucosamine-6-phosphate aminohydrolase (ketol isomerizing), EC 3.5.99.6, 5.3.1.10
   H2O + D-Glucosamine phosphate => NH3 + 6-O-phosphonato-beta-D-fructofuranose  (cytosol)
   Genes: k141_2964_1417_707

5. N-Acetyl-D-glucosamine 1-phosphate 1,6-phosphomutase, EC 5.4.2.3, 2.7.5.2
   N-Acetyl-D-glucosamine 6-phosphate <=> N-Acetyl-D-glucosamine1-phosphate  (cytosol)
   Genes: k141_39672_2204_849

Subsystem: chitin derivatives degradation